CoA synthesis in Bifidobacterium breve JCM 7017
Subsystem of AGORA2 Bifidobacterium breve JCM 7017, a genome-scale metabolic model of Bifidobacterium breve JCM 7017, version 2.01. It holds 7 reactions and 6 genes.

- apoprotein + CoA → acyl carrier protein + H+ + adenosine 3,5-bismonophosphate(4-) in the cytosol. acyl-carrier protein synthase (EC 2.7.8.7), encoded by B7017_RS01535.
- 2-Dehydropantoate + H+ + NADPH ⇌ NADP+ + (R)-Pantoate in the cytosol. 2 dehydropantoate 2 reductase (EC 1.1.1.169), encoded by B7017_RS00565 or B7017_RS00595.
- ATP + (R)-Pantothenate → D-4-Phosphopantothenate + ADP + H+ in the cytosol. Pantothenate Kinase (EC 2.7.1.33), encoded by B7017_RS02410.
- D-4-Phosphopantothenate + ATP + L-cysteine → N-((R)-4-Phosphopantothenoyl)-L-cysteine + AMP + H+ + Diphosphate in the cytosol. Phosphopantothenate-Cysteine Ligase (EC 6.3.2.-, 6.3.2.5), no gene assigned.
- N-((R)-4-Phosphopantothenoyl)-L-cysteine + H+ → CO2 + Pantetheine 4-phosphate in the cytosol. Phosphopantothenoylcysteine Decarboxylase (EC 4.1.1.36), no gene assigned.
- ATP + H+ + Pantetheine 4-phosphate → Dephospho-CoA + Diphosphate in the cytosol. Phosphopantetheine Adenylyltransferase (Ec 2.7.7.3), encoded by B7017_RS01725.
- ATP + Dephospho-CoA → ADP + CoA + H+ in the cytosol. Dephospho Coenzyme A Kinase (EC 2.7.1.24), encoded by B7017_RS03590.

Genes: B7017_RS01535, B7017_RS03590, B7017_RS00565, B7017_RS00595, B7017_RS02410, B7017_RS01725